# Nucleotide metabolism - Dokdonella koreensis
KEGG pathway dko01232
Organism: Dokdonella koreensis (Prokaryotes > Bacteria > other Gammaproteobacteria > Dokdonella)
The steps and any description are KEGG's general ones. This genome's genes are matched to them by orthology.
Class: Pathway map

[Deoxyribonucleotide biosynthesis, ADP/GDP/CDP/UDP => dATP/dGTP/dCTP/dUTP (module M00053, complete in this genome)]
(1) ADP => dADP. dADP + Thioredoxin disulfide + H2O <=> Thioredoxin + ADP (R02017, EC 1.17.4.1). Catalysed by ribonucleoside-diphosphate reductase alpha chain: I596_2898, I596_446; ribonucleoside-diphosphate reductase beta chain: I596_445.
(2) dADP <=> dATP. ATP + dADP <=> ADP + dATP (R01137, EC 2.7.4.6). Catalysed by nucleoside-diphosphate kinase: I596_1380.
(3) New starting compound: GDP => dGDP. dGDP + Thioredoxin disulfide + H2O <=> GDP + Thioredoxin (R02019, EC 1.17.4.1). Catalysed by ribonucleoside-diphosphate reductase alpha chain: I596_2898, I596_446; ribonucleoside-diphosphate reductase beta chain: I596_445.
(4) dGDP <=> dGTP. ATP + dGDP <=> ADP + dGTP (R01857, EC 2.7.4.6). Catalysed by nucleoside-diphosphate kinase: I596_1380.
(5) New starting compound: CDP => dCDP. dCDP + Thioredoxin disulfide + H2O <=> Thioredoxin + CDP (R02024, EC 1.17.4.1). Catalysed by ribonucleoside-diphosphate reductase alpha chain: I596_2898, I596_446; ribonucleoside-diphosphate reductase beta chain: I596_445.
(6) dCDP <=> dCTP. ATP + dCDP <=> ADP + dCTP (R02326, EC 2.7.4.6). Catalysed by nucleoside-diphosphate kinase: I596_1380.
(7) New starting compound: UDP <=> dUDP. dUDP + Thioredoxin disulfide + H2O <=> Thioredoxin + UDP (R02018, EC 1.17.4.1). Catalysed by ribonucleoside-diphosphate reductase alpha chain: I596_2898, I596_446; ribonucleoside-diphosphate reductase beta chain: I596_445.
(8) dUDP <=> dUTP. ATP + dUDP <=> ADP + dUTP (R02331, EC 2.7.4.6). Catalysed by nucleoside-diphosphate kinase: I596_1380.

[Pyrimidine deoxyribonucleotide biosynthesis, UDP => dTTP (module M00938, complete in this genome)]
(1) UDP <=> dUDP. Reaction R02018 (I596_2898, I596_446, I596_445), as in step 7 of module M00053.
(2) dUDP <=> dUTP. Reaction R02331 (I596_1380), as in step 8 of module M00053.
(3) dUTP => dUMP. dUTP + H2O <=> dUMP + Diphosphate (R02100, EC 3.6.1.23). Catalysed by dUTP diphosphatase: I596_3659.
(4) dUMP => dTMP. dUMP + 5,10-Methylenetetrahydrofolate <=> Dihydrofolate + dTMP (R02101, EC 2.1.1.45). Catalysed by thymidylate synthase: I596_1592.
(5) dTMP => dTDP. ATP + dTMP <=> ADP + dTDP (R02094, EC 2.7.4.9). Catalysed by dTMP kinase: I596_2274.
(6) dTDP <=> dTTP. ATP + dTDP <=> ADP + dTTP (R02093, EC 2.7.4.6). Catalysed by nucleoside-diphosphate kinase: I596_1380.

[Guanine ribonucleotide biosynthesis, IMP => GDP,GTP (module M00050, complete in this genome)]
(1) IMP => Xanthosine 5'-phosphate. IMP + NAD+ + H2O <=> Xanthosine 5'-phosphate + NADH + H+ (R01130, EC 1.1.1.205). Catalysed by IMP dehydrogenase: I596_1405.
(2) Xanthosine 5'-phosphate => GMP. ATP + Xanthosine 5'-phosphate + Ammonia <=> AMP + Diphosphate + GMP (R01230, EC 6.3.5.2). Catalysed by GMP synthase (glutamine-hydrolysing): I596_1407, I596_3469. Alternatively: ATP + Xanthosine 5'-phosphate + L-Glutamine + H2O <=> AMP + Diphosphate + GMP + L-Glutamate (R01231, EC 6.3.5.2). Catalysed by GMP synthase (glutamine-hydrolysing): I596_1407, I596_3469.
(3) GMP <=> GDP. ATP + GMP <=> ADP + GDP (R00332, EC 2.7.4.8). Catalysed by guanylate kinase: I596_1006.
(4) GDP <=> GTP. ATP + GDP <=> ADP + GTP (R00330, EC 2.7.4.6). Catalysed by nucleoside-diphosphate kinase: I596_1380.

[Pyrimidine ribonucleotide biosynthesis, UMP => UDP/UTP,CDP/CTP (module M00052, complete in this genome)]
(1) UMP <=> UDP. ATP + UMP <=> ADP + UDP (R00158, EC 2.7.4.22). Catalysed by uridylate kinase: I596_1944.
(2) UDP <=> UTP. ATP + UDP <=> ADP + UTP (R00156, EC 2.7.4.6). Catalysed by nucleoside-diphosphate kinase: I596_1380.
(3) UTP => CTP. ATP + UTP + Ammonia <=> ADP + Orthophosphate + CTP (R00571, EC 6.3.4.2). Catalysed by CTP synthase: I596_1656. Alternatively: ATP + UTP + L-Glutamine + H2O <=> ADP + Orthophosphate + CTP + L-Glutamate (R00573, EC 6.3.4.2). Catalysed by CTP synthase: I596_1656.
(4) CTP <=> CDP. ATP + CDP <=> ADP + CTP (R00570, EC 2.7.4.6). Catalysed by nucleoside-diphosphate kinase: I596_1380.

[Adenine ribonucleotide biosynthesis, IMP => ADP,ATP (module M00049, complete in this genome)]
(1) IMP => N6-(1,2-Dicarboxyethyl)-AMP. GTP + IMP + L-Aspartate <=> GDP + Orthophosphate + N6-(1,2-Dicarboxyethyl)-AMP (R01135, EC 6.3.4.4). Catalysed by adenylosuccinate synthase: I596_1978.
(2) N6-(1,2-Dicarboxyethyl)-AMP => AMP. N6-(1,2-Dicarboxyethyl)-AMP <=> Fumarate + AMP (R01083, EC 4.3.2.2). Catalysed by adenylosuccinate lyase: I596_2550.
(3) AMP <=> ADP. ATP + AMP <=> 2 ADP (R00127, EC 2.7.4.3). Catalysed by adenylate kinase: I596_772.
(4) ADP <=> ATP. ATP + NDP <=> ADP + Nucleoside triphosphate (R00331, EC 2.7.4.6). Catalysed by nucleoside-diphosphate kinase: I596_1380.

[Adenine ribonucleotide degradation, AMP => Urate (module M00958, partly present)]
(1) AMP => IMP. Reaction R00181. No gene is listed for this step.
(2) IMP => Inosine. IMP + H2O <=> Inosine + Orthophosphate (R01126, EC 3.1.3.5). Catalysed by 5'-nucleotidase: I596_1589; 5'/3'-nucleotidase: I596_2099.
(3) From the substrate of step 1: AMP => Adenosine. AMP + H2O <=> Adenosine + Orthophosphate (R00183, EC 3.1.3.5). Catalysed by 5'-nucleotidase: I596_1589; 5'/3'-nucleotidase: I596_2099.
(4) Adenosine => Inosine. Adenosine + H2O <=> Inosine + Ammonia (R01560, EC 3.5.4.4). Catalysed by purine-nucleoside/S-methyl-5'-thioadenosine phosphorylase / adenosine deaminase: I596_1174.
(5) Inosine <=> Hypoxanthine. Inosine + Orthophosphate <=> Hypoxanthine + alpha-D-Ribose 1-phosphate (R01863, EC 2.4.2.1). Catalysed by purine-nucleoside/S-methyl-5'-thioadenosine phosphorylase / adenosine deaminase: I596_1174.
(6) Hypoxanthine => Xanthine. Reaction R01768 or R01769. No gene is listed for this step.
(7) Xanthine => Urate. Reaction R02103 or R02107. No gene is listed for this step.

[Guanine ribonucleotide degradation, GMP => Urate (module M00959, partly present)]
(1) GMP => Guanosine. GMP + H2O <=> Guanosine + Orthophosphate (R01227, EC 3.1.3.5). Catalysed by 5'-nucleotidase: I596_1589; 5'/3'-nucleotidase: I596_2099.
(2) Guanosine <=> Guanine. Guanosine + Orthophosphate <=> Guanine + alpha-D-Ribose 1-phosphate (R02147, EC 2.4.2.1). Catalysed by purine-nucleoside/S-methyl-5'-thioadenosine phosphorylase / adenosine deaminase: I596_1174.
(3) Guanine => Xanthine. Reaction R01676. No gene is listed for this step.
(4) Xanthine => Urate. Reaction R02103 or R02107. No gene is listed for this step.

[Further reactions]
  AMP => Adenine. AMP + H2O <=> Adenine + D-Ribose 5-phosphate (R00182, EC 3.2.2.4). Catalysed by AMP nucleosidase: I596_144; pyrimidine/purine-5'-nucleotide nucleosidase: I596_1366.
  Hypoxanthine => IMP. IMP + Diphosphate <=> Hypoxanthine + 5-Phospho-alpha-D-ribose 1-diphosphate (R01132, EC 2.4.2.8). Catalysed by hypoxanthine phosphoribosyltransferase: I596_505.
  dGMP => Deoxyguanosine. dGMP + H2O <=> Deoxyguanosine + Orthophosphate (R01968, EC 3.1.3.5). Catalysed by 5'-nucleotidase: I596_1589; 5'/3'-nucleotidase: I596_2099.
  Guanine => GMP. GMP + Diphosphate <=> Guanine + 5-Phospho-alpha-D-ribose 1-diphosphate (R01229, EC 2.4.2.8). Catalysed by hypoxanthine phosphoribosyltransferase: I596_505.
  dGMP <=> dGDP. ATP + dGMP <=> ADP + dGDP (R02090, EC 2.7.4.8). Catalysed by guanylate kinase: I596_1006.
  CMP => Cytosine. CMP + H2O <=> Cytosine + D-Ribose 5-phosphate (R00510, EC 3.2.2.10). Catalysed by pyrimidine/purine-5'-nucleotide nucleosidase: I596_1366.
  UMP => Uridine. UMP + H2O <=> Uridine + Orthophosphate (R00963, EC 3.1.3.5). Catalysed by 5'-nucleotidase: I596_1589; 5'/3'-nucleotidase: I596_2099.
  UMP => Uracil. UMP + H2O <=> Uracil + D-Ribose 5-phosphate (R12955, EC 3.2.2.10). Catalysed by pyrimidine/purine-5'-nucleotide nucleosidase: I596_1366.
  CMP => Cytidine. CMP + H2O <=> Cytidine + Orthophosphate (R00511, EC 3.1.3.5). Catalysed by 5'-nucleotidase: I596_1589; 5'/3'-nucleotidase: I596_2099.
  CMP <=> CDP. ATP + CMP <=> ADP + CDP (R00512, EC 2.7.4.25). Catalysed by CMP/dCMP kinase: I596_1707.
  dUMP => dUDP. ATP + dUMP <=> ADP + dUDP (R02098, EC 2.7.4.9). Catalysed by dTMP kinase: I596_2274.
  dUMP => Deoxyuridine. dUMP + H2O <=> Deoxyuridine + Orthophosphate (R02102, EC 3.1.3.5). Catalysed by 5'-nucleotidase: I596_1589; 5'/3'-nucleotidase: I596_2099.
  Deoxyuridine => dUMP. ATP + Deoxyuridine <=> ADP + dUMP (R02099, EC 2.7.1.21). Catalysed by thymidine kinase: I596_33.
  dCMP => Deoxycytidine. dCMP + H2O <=> Deoxycytidine + Orthophosphate (R01664, EC 3.1.3.5). Catalysed by 5'-nucleotidase: I596_1589; 5'/3'-nucleotidase: I596_2099.
  dCMP <=> dCDP. ATP + dCMP <=> ADP + dCDP (R01665, EC 2.7.4.25). Catalysed by CMP/dCMP kinase: I596_1707.
  dCTP => dUTP. dCTP + H2O <=> dUTP + Ammonia (R02325, EC 3.5.4.13). Catalysed by dCTP deaminase: I596_2316.
  dTMP => Thymidine. dTMP + H2O <=> Thymidine + Orthophosphate (R01569, EC 3.1.3.5). Catalysed by 5'-nucleotidase: I596_1589; 5'/3'-nucleotidase: I596_2099.
  Thymidine => dTMP. ATP + Thymidine <=> ADP + dTMP (R01567, EC 2.7.1.21). Catalysed by thymidine kinase: I596_33.
  dTMP => Thymine. dTMP + H2O <=> Thymine + 2-Deoxy-D-ribose 1-phosphate (R12956, EC 3.2.2.10). Catalysed by pyrimidine/purine-5'-nucleotide nucleosidase: I596_1366.
  dTTP => dTMP. dTTP + H2O <=> dTMP + Diphosphate (R11323, EC 3.6.1.9, 3.6.1.-). Catalysed by nucleoside triphosphate diphosphatase: I596_2770; nucleoside triphosphate pyrophosphatase: I596_1930.
  Adenosine <=> AMP. ATP + Adenosine <=> ADP + AMP (R00185, EC 2.7.1.20). Catalysed by adenosine kinase: I596_2775.
  Adenosine <=> Adenine. Adenosine + Orthophosphate <=> Adenine + alpha-D-Ribose 1-phosphate (R01561, EC 2.4.2.1). Catalysed by purine-nucleoside/S-methyl-5'-thioadenosine phosphorylase / adenosine deaminase: I596_1174.
  Xanthine => Xanthosine 5'-phosphate. Xanthosine 5'-phosphate + Diphosphate <=> Xanthine + 5-Phospho-alpha-D-ribose 1-diphosphate (R02142, EC 2.4.2.8). Catalysed by hypoxanthine phosphoribosyltransferase: I596_505.
  Xanthosine 5'-phosphate => Xanthosine. Xanthosine 5'-phosphate + H2O <=> Xanthosine + Orthophosphate (R02719, EC 3.1.3.5). Catalysed by 5'-nucleotidase: I596_1589; 5'/3'-nucleotidase: I596_2099.
  ATP => AMP. ATP + H2O <=> AMP + Diphosphate (R00087, EC 3.6.1.9). Catalysed by nucleoside triphosphate diphosphatase: I596_2770.
  GTP => GMP. GTP + H2O <=> GMP + Diphosphate (R00426, EC 3.6.1.9). Catalysed by nucleoside triphosphate diphosphatase: I596_2770.
  UTP => UMP. UTP + H2O <=> UMP + Diphosphate (R00662, EC 3.6.1.9, 3.6.1.-). Catalysed by nucleoside triphosphate diphosphatase: I596_2770; nucleoside triphosphate pyrophosphatase: I596_1930.
  CTP => CMP. CTP + H2O <=> CMP + Diphosphate (R00515, EC 3.6.1.9, 3.6.1.-). Catalysed by nucleoside triphosphate diphosphatase: I596_2770; nucleoside triphosphate pyrophosphatase: I596_1930.
  XTP => Xanthosine 5'-phosphate. XTP + H2O <=> Xanthosine 5'-phosphate + Diphosphate (R02720, EC 3.6.1.66). Catalysed by XTP/dITP diphosphohydrolase: I596_1009.
  dIDP <=> dITP. ATP + dIDP <=> ADP + dITP (R03530, EC 2.7.4.6). Catalysed by nucleoside-diphosphate kinase: I596_1380.
  dITP => 2'-Deoxyinosine 5'-phosphate. dITP + H2O <=> 2'-Deoxyinosine 5'-phosphate + Diphosphate (R03531, EC 3.6.1.66). Catalysed by XTP/dITP diphosphohydrolase: I596_1009.
  2'-Deoxyinosine 5'-phosphate => Deoxyinosine. 2'-Deoxyinosine 5'-phosphate + H2O <=> Deoxyinosine + Orthophosphate (R12958, EC 3.1.3.5). Catalysed by 5'-nucleotidase: I596_1589; 5'/3'-nucleotidase: I596_2099.
  IDP <=> ITP. ATP + IDP <=> ADP + ITP (R00722, EC 2.7.4.6). Catalysed by nucleoside-diphosphate kinase: I596_1380.
  dAMP <=> dADP. ATP + dAMP <=> ADP + dADP (R01547, EC 2.7.4.3). Catalysed by adenylate kinase: I596_772.
  dAMP => Deoxyadenosine. dAMP + H2O <=> Deoxyadenosine + Orthophosphate (R02088, EC 3.1.3.5). Catalysed by 5'-nucleotidase: I596_1589; 5'/3'-nucleotidase: I596_2099.

[Modules complete in this genome]
  Adenine ribonucleotide biosynthesis, IMP => ADP,ATP (M00049)
  Guanine ribonucleotide biosynthesis, IMP => GDP,GTP (M00050)
  Pyrimidine ribonucleotide biosynthesis, UMP => UDP/UTP,CDP/CTP (M00052)
  Deoxyribonucleotide biosynthesis, ADP/GDP/CDP/UDP => dATP/dGTP/dCTP/dUTP (M00053)
  Pyrimidine deoxyribonucleotide biosynthesis, UDP => dTTP (M00938)
